bin43.mdl (vicru93/Community-scale-metabolic-modelling-in-AD): genome-scale metabolic model of an organism or community that the file does not name
File bin43.mdl.xml in the GitHub repository vicru93/Community-scale-metabolic-modelling-in-AD.

The model has 521 reactions, 560 metabolites and 298 genes. Metabolites by compartment: cytosol 500, extracellular space 60.
The model file names no subsystems; reactions are grouped by the subsystem or pathway that their identifiers have in BiGG, VMH, KEGG or MetaCyc, so a group may be only a fragment of its pathway.

Subsystems (reactions, genes):
- Reactions with no subsystem: 75, 175
- Exchange and demand reactions: 61, 0
- Pyrimidine metabolism: 26, 13
- Transport: 25, 3
- Purine metabolism: 25, 16
- Glycerophospholipid metabolism: 24, 9
- Porphyrin and chlorophyll metabolism: 15, 0
- Lipopolysaccharide biosynthesis: 12, 0
- Fatty acid biosynthesis: 11, 6
- Histidine metabolism: 11, 2
- Glycolysis / Gluconeogenesis: 10, 21
- Arginine and proline metabolism: 10, 4
- Ubiquinone and other terpenoid-quinone biosynthesis: 10, 2
- Cysteine and methionine metabolism: 9, 4
- Alanine, aspartate and glutamate metabolism: 9, 8
- Inorganic Ion Transport and Metabolism: 8, 5
- Transport, Inner Membrane: 8, 2
- Transport, extracellular: 8, 2
- Terpenoid backbone biosynthesis: 8, 0
- Glycine, serine and threonine metabolism: 7, 2
- Valine, leucine and isoleucine degradation: 6, 1
- Pentose phosphate pathway: 6, 2
- Peptidoglycan biosynthesis: 5, 6
- Lysine biosynthesis: 5, 4
- Amino sugar and nucleotide sugar metabolism: 5, 5
- Cofactor and Prosthetic Group Biosynthesis: 5, 0
- Fructose and mannose metabolism: 4, 8
- Murein Recycling: 4, 4
- Pantothenate and CoA biosynthesis: 4, 0
- D-Glutamine and D-glutamate metabolism: 3, 4
- Propanoate metabolism: 3, 2
- Nitrogen metabolism: 3, 0
- Valine, leucine and isoleucine biosynthesis: 3, 0
- Transport, Outer Membrane Porin: 3, 0
- superpathway of chorismate metabolism: 3, 0
- Nicotinate and nicotinamide metabolism: 3, 0
- Carbon fixation in photosynthetic organisms: 3, 0
- One carbon pool by folate: 3, 0
- Fatty Acid Metabolism: 3, 0
- Amino Acid Metabolism: 2, 2
- Pentose and glucuronate interconversions: 2, 4
- Cysteine Metabolism: 2, 2
- Phenylalanine metabolism: 2, 4
- Glutathione metabolism: 2, 2
- Galactose metabolism: 2, 2
- long-chain fatty acid activation: 2, 2
- Glycerolipid metabolism: 2, 4
- Cell Envelope Biosynthesis: 2, 1
- Citrate cycle (TCA cycle): 2, 1
- Transport, Mitochondrial: 2, 0
- Fatty acid elongation: 2, 0
- Methane metabolism: 2, 0
- Riboflavin metabolism: 2, 0
- Synthesis and degradation of ketone bodies: 2, 0
- Phenylalanine, tyrosine and tryptophan biosynthesis: 2, 0
- D-Alanine metabolism: 2, 0
- (aminomethyl)phosphonate degradation: 1, 2
- superpathway of phospholipid biosynthesis I (bacteria): 1, 4
- Inositol phosphate metabolism: 1, 2
- Glyoxylate and dicarboxylate metabolism: 1, 2
- rubber biosynthesis: 1, 2
- Butanoate metabolism: 1, 2
- Streptomycin biosynthesis: 1, 2
- Starch and sucrose metabolism: 1, 2
- beta-Alanine metabolism: 1, 2
- Phosphonate and phosphinate metabolism: 1, 1
- Fatty acid activation: 1, 2
- S-methyl-5'-thioadenosine degradation III: 1, 1
- ATP biosynthesis: 1, 10
- Entner-Doudoroff pathway III (semi-phosphorylative): 1, 2
- thioredoxin pathway: 1, 2
- biotin biosynthesis I: 1, 1
- thiazole component of thiamine diphosphate biosynthesis I: 1, 4
- Transport, Peroxisomal: 1, 0
- Lysine degradation: 1, 0
- Tryptophan metabolism: 1, 0
- Nucleotide Salvage Pathway: 1, 0
- aminopropanol phosphate biosynthesis II: 1, 0
- Transport, Nuclear: 1, 0
- L-lysine degradation VII: 1, 0
- Citric Acid Cycle: 1, 0
- superpathway of (Kdo)2-lipid A biosynthesis: 1, 0
- Sulfur metabolism: 1, 0
- Threonine and Lysine Metabolism: 1, 0
- iron reduction and absorption: 1, 0
- Taurine and hypotaurine metabolism: 1, 0
- Valine, leucine, and isoleucine metabolism: 1, 0
- Fatty Acid Degradation: 1, 0
- L-lysine biosynthesis I: 1, 0
- Teichoic acid biosynthesis: 1, 0
- Lipids: 1, 0
- glycine betaine biosynthesis IV (from glycine): 1, 0
- Pyruvate metabolism: 1, 0
- Oxidative Phosphorylation: 1, 0
- L-isoleucine degradation I: 1, 0
- Thiamine metabolism: 1, 0
- Vitamin B6 metabolism: 1, 0

Biomass reaction GramNegativeBiomass: 0.0121667 DNA + 0.544167 Protein + 0.191167 mRNA + 0.00160004 CoA + 0.00160004 ACP + 0.00160004 NAD + 0.00160004 NADP + 0.00160004 K+ + 0.00160004 Mg + 0.00160004 fe3 + 0.00160004 Ca2+ + 0.00160004 Cl- + 0.00160004 Co2+ + 0.00160004 Cu2+ + 0.00160004 FAD + 0.00160004 Fe2+ + 0.00160004 Mn2+ + 0.00160004 Sulfate + 0.00160004 Zn2+ + 0.00160004 Pyridoxal phosphate + 0.00160004 Riboflavin + 0.00160004 S-Adenosyl-L-methionine + 0.00160004 10-Formyltetrahydrofolate + 0.00160004 Tetrahydrofolate + 0.00160004 5-Methyltetrahydrofolate + 0.00160004 GSH + 0.00160004 Heme + 0.00160004 Siroheme + 0.00160004 Spermidine + 0.00160004 Putrescine + 0.00160004 TPP + 0.00160004 Ubiquinone-8 + 0.00160004 2-Demethylmenaquinone 8 + 0.00160004 Menaquinone 8 + 0.00160004 Calomide + 0.0248035 Stearoylcardiolipin (B. subtilis) + 0.0248035 Phosphatidylglycerol dioctadecanoyl + 0.0248035 phosphatidylethanolamine dioctadecanoyl + 0.0320793 Lauroyl-KDO2-lipid IV(A) + 0.0320793 Bactoprenyl diphosphate + 0.0320793 Peptidoglycan polymer (n subunits) + 40 ATP + 40 H2O => 0.00160004 apo-ACP + 39.9984 Phosphate + 0.00160004 Dimethylbenzimidazole + 0.00160004 Cobinamide + 0.0320793 Peptidoglycan polymer (n-1 subunits) + 40 ADP + 40 H+ + Biomass